Pathway: Fatty acid degradation - Shigella flexneri 2457T (serotype 2a)
KEGG pathway sfx00071
Organism: Shigella flexneri 2457T (serotype 2a) (Prokaryotes > Bacteria > Enterobacteria > Shigella)
The steps and any description are KEGG's general ones. This genome's genes are matched to them by orthology.
Class: Metabolism > Lipid metabolism

beta-Oxidation (module M00087, complete in this genome):
1) Palmitoyl-CoA => trans-Hexadec-2-enoyl-CoA. Palmitoyl-CoA + FAD <=> trans-Hexadec-2-enoyl-CoA + FADH2 (R01279, EC 1.3.99.-). Catalysed by acyl-CoA dehydrogenase: yafH (S0292).
2) trans-Hexadec-2-enoyl-CoA <=> (S)-3-Hydroxyhexadecanoyl-CoA. (S)-3-Hydroxyhexadecanoyl-CoA <=> trans-Hexadec-2-enoyl-CoA + H2O (R04738, EC 4.2.1.17). Catalysed by 3-hydroxyacyl-CoA dehydrogenase / enoyl-CoA hydratase / 3-hydroxybutyryl-CoA epimerase: S2554; 3-hydroxyacyl-CoA dehydrogenase / enoyl-CoA hydratase / 3-hydroxybutyryl-CoA epimerase / enoyl-CoA isomerase: fadB (S3830).
3) (S)-3-Hydroxyhexadecanoyl-CoA <=> 3-Oxopalmitoyl-CoA. (S)-3-Hydroxyhexadecanoyl-CoA + NAD+ <=> 3-Oxopalmitoyl-CoA + NADH + H+ (R04737, EC 1.1.1.35). Catalysed by 3-hydroxyacyl-CoA dehydrogenase / enoyl-CoA hydratase / 3-hydroxybutyryl-CoA epimerase: S2554; 3-hydroxyacyl-CoA dehydrogenase / enoyl-CoA hydratase / 3-hydroxybutyryl-CoA epimerase / enoyl-CoA isomerase: fadB.
4) 3-Oxopalmitoyl-CoA <=> Tetradecanoyl-CoA + Acetyl-CoA. Tetradecanoyl-CoA + Acetyl-CoA <=> CoA + 3-Oxopalmitoyl-CoA (R03991, EC 2.3.1.16). Catalysed by acetyl-CoA acyltransferase: S2555, fadA (S3831).
5) Tetradecanoyl-CoA => trans-Tetradec-2-enoyl-CoA. Tetradecanoyl-CoA + FAD <=> trans-Tetradec-2-enoyl-CoA + FADH2 (R03990, EC 1.3.99.-). Catalysed by acyl-CoA dehydrogenase: yafH.
6) trans-Tetradec-2-enoyl-CoA <=> (S)-3-Hydroxytetradecanoyl-CoA. (S)-3-Hydroxytetradecanoyl-CoA <=> trans-Tetradec-2-enoyl-CoA + H2O (R04740, EC 4.2.1.17). Catalysed by 3-hydroxyacyl-CoA dehydrogenase / enoyl-CoA hydratase / 3-hydroxybutyryl-CoA epimerase: S2554; 3-hydroxyacyl-CoA dehydrogenase / enoyl-CoA hydratase / 3-hydroxybutyryl-CoA epimerase / enoyl-CoA isomerase: fadB.
7) (S)-3-Hydroxytetradecanoyl-CoA <=> 3-Oxotetradecanoyl-CoA. (S)-3-Hydroxytetradecanoyl-CoA + NAD+ <=> 3-Oxotetradecanoyl-CoA + NADH (R04739, EC 1.1.1.35). Catalysed by 3-hydroxyacyl-CoA dehydrogenase / enoyl-CoA hydratase / 3-hydroxybutyryl-CoA epimerase: S2554; 3-hydroxyacyl-CoA dehydrogenase / enoyl-CoA hydratase / 3-hydroxybutyryl-CoA epimerase / enoyl-CoA isomerase: fadB.
8) 3-Oxotetradecanoyl-CoA <=> Lauroyl-CoA + Acetyl-CoA. Lauroyl-CoA + Acetyl-CoA <=> CoA + 3-Oxotetradecanoyl-CoA (R03858, EC 2.3.1.16). Catalysed by acetyl-CoA acyltransferase: S2555, fadA.
9) Lauroyl-CoA => 2-trans-Dodecenoyl-CoA. Lauroyl-CoA + FAD <=> 2-trans-Dodecenoyl-CoA + FADH2 (R03857, EC 1.3.99.-). Catalysed by acyl-CoA dehydrogenase: yafH.
10) 2-trans-Dodecenoyl-CoA <=> (S)-3-Hydroxydodecanoyl-CoA. (S)-3-Hydroxydodecanoyl-CoA <=> 2-trans-Dodecenoyl-CoA + H2O (R04170, EC 4.2.1.17). Catalysed by 3-hydroxyacyl-CoA dehydrogenase / enoyl-CoA hydratase / 3-hydroxybutyryl-CoA epimerase: S2554; 3-hydroxyacyl-CoA dehydrogenase / enoyl-CoA hydratase / 3-hydroxybutyryl-CoA epimerase / enoyl-CoA isomerase: fadB.
11) (S)-3-Hydroxydodecanoyl-CoA <=> 3-Oxododecanoyl-CoA. (S)-3-Hydroxydodecanoyl-CoA + NAD+ <=> 3-Oxododecanoyl-CoA + NADH + H+ (R04741, EC 1.1.1.35). Catalysed by 3-hydroxyacyl-CoA dehydrogenase / enoyl-CoA hydratase / 3-hydroxybutyryl-CoA epimerase: S2554; 3-hydroxyacyl-CoA dehydrogenase / enoyl-CoA hydratase / 3-hydroxybutyryl-CoA epimerase / enoyl-CoA isomerase: fadB.
12) 3-Oxododecanoyl-CoA <=> Decanoyl-CoA + Acetyl-CoA. Decanoyl-CoA + Acetyl-CoA <=> CoA + 3-Oxododecanoyl-CoA (R04742, EC 2.3.1.16). Catalysed by acetyl-CoA acyltransferase: S2555, fadA.
13) Decanoyl-CoA => trans-Dec-2-enoyl-CoA. Decanoyl-CoA + FAD <=> trans-Dec-2-enoyl-CoA + FADH2 (R04754, EC 1.3.99.-). Catalysed by acyl-CoA dehydrogenase: yafH.
14) trans-Dec-2-enoyl-CoA <=> (S)-Hydroxydecanoyl-CoA. (S)-Hydroxydecanoyl-CoA <=> trans-Dec-2-enoyl-CoA + H2O (R04744, EC 4.2.1.17). Catalysed by 3-hydroxyacyl-CoA dehydrogenase / enoyl-CoA hydratase / 3-hydroxybutyryl-CoA epimerase: S2554; 3-hydroxyacyl-CoA dehydrogenase / enoyl-CoA hydratase / 3-hydroxybutyryl-CoA epimerase / enoyl-CoA isomerase: fadB.
15) (S)-Hydroxydecanoyl-CoA <=> 3-Oxodecanoyl-CoA. Reaction R04743. No gene is listed for this step.
16) 3-Oxodecanoyl-CoA <=> Octanoyl-CoA + Acetyl-CoA. Octanoyl-CoA + Acetyl-CoA <=> CoA + 3-Oxodecanoyl-CoA (R03778, EC 2.3.1.16). Catalysed by acetyl-CoA acyltransferase: S2555, fadA.
17) Octanoyl-CoA => trans-Oct-2-enoyl-CoA. Octanoyl-CoA + FAD <=> trans-Oct-2-enoyl-CoA + FADH2 (R03777, EC 1.3.99.-). Catalysed by acyl-CoA dehydrogenase: yafH.
18) trans-Oct-2-enoyl-CoA <=> (S)-3-Hydroxyoctanoyl-CoA. (S)-3-Hydroxyoctanoyl-CoA <=> trans-Oct-2-enoyl-CoA + H2O (R04746, EC 4.2.1.17). Catalysed by 3-hydroxyacyl-CoA dehydrogenase / enoyl-CoA hydratase / 3-hydroxybutyryl-CoA epimerase: S2554; 3-hydroxyacyl-CoA dehydrogenase / enoyl-CoA hydratase / 3-hydroxybutyryl-CoA epimerase / enoyl-CoA isomerase: fadB.
19) (S)-3-Hydroxyoctanoyl-CoA <=> 3-Oxooctanoyl-CoA. (S)-3-Hydroxyoctanoyl-CoA + NAD+ <=> 3-Oxooctanoyl-CoA + NADH + H+ (R04745, EC 1.1.1.35). Catalysed by 3-hydroxyacyl-CoA dehydrogenase / enoyl-CoA hydratase / 3-hydroxybutyryl-CoA epimerase: S2554; 3-hydroxyacyl-CoA dehydrogenase / enoyl-CoA hydratase / 3-hydroxybutyryl-CoA epimerase / enoyl-CoA isomerase: fadB.
20) 3-Oxooctanoyl-CoA <=> Hexanoyl-CoA + Acetyl-CoA. Hexanoyl-CoA + Acetyl-CoA <=> CoA + 3-Oxooctanoyl-CoA (R04747, EC 2.3.1.16). Catalysed by acetyl-CoA acyltransferase: S2555, fadA.
21) Hexanoyl-CoA => trans-Hex-2-enoyl-CoA. Hexanoyl-CoA + FAD <=> trans-Hex-2-enoyl-CoA + FADH2 (R04751, EC 1.3.99.-). Catalysed by acyl-CoA dehydrogenase: yafH.
22) trans-Hex-2-enoyl-CoA <=> (S)-Hydroxyhexanoyl-CoA. (S)-Hydroxyhexanoyl-CoA <=> trans-Hex-2-enoyl-CoA + H2O (R04749, EC 4.2.1.17). Catalysed by 3-hydroxyacyl-CoA dehydrogenase / enoyl-CoA hydratase / 3-hydroxybutyryl-CoA epimerase: S2554; 3-hydroxyacyl-CoA dehydrogenase / enoyl-CoA hydratase / 3-hydroxybutyryl-CoA epimerase / enoyl-CoA isomerase: fadB.
23) (S)-Hydroxyhexanoyl-CoA <=> 3-Oxohexanoyl-CoA. (S)-Hydroxyhexanoyl-CoA + NAD+ <=> 3-Oxohexanoyl-CoA + NADH + H+ (R04748, EC 1.1.1.35). Catalysed by 3-hydroxyacyl-CoA dehydrogenase / enoyl-CoA hydratase / 3-hydroxybutyryl-CoA epimerase: S2554; 3-hydroxyacyl-CoA dehydrogenase / enoyl-CoA hydratase / 3-hydroxybutyryl-CoA epimerase / enoyl-CoA isomerase: fadB.
24) 3-Oxohexanoyl-CoA <=> Butanoyl-CoA + Acetyl-CoA. Acetyl-CoA + Butanoyl-CoA <=> CoA + 3-Oxohexanoyl-CoA (R01177, EC 2.3.1.16, 2.3.1.9). Catalysed by acetyl-CoA C-acetyltransferase: yqeF (S3052); acetyl-CoA acyltransferase: S2555, fadA.
25) Butanoyl-CoA => Crotonoyl-CoA. Butanoyl-CoA + FAD <=> FADH2 + Crotonoyl-CoA (R01175, EC 1.3.99.-). Catalysed by acyl-CoA dehydrogenase: yafH.
26) Crotonoyl-CoA <=> (S)-3-Hydroxybutanoyl-CoA. (S)-3-Hydroxybutanoyl-CoA <=> Crotonoyl-CoA + H2O (R03026, EC 4.2.1.17). Catalysed by 3-hydroxyacyl-CoA dehydrogenase / enoyl-CoA hydratase / 3-hydroxybutyryl-CoA epimerase: S2554; 3-hydroxyacyl-CoA dehydrogenase / enoyl-CoA hydratase / 3-hydroxybutyryl-CoA epimerase / enoyl-CoA isomerase: fadB.
27) (S)-3-Hydroxybutanoyl-CoA <=> Acetoacetyl-CoA. (S)-3-Hydroxybutanoyl-CoA + NAD+ <=> Acetoacetyl-CoA + NADH + H+ (R01975, EC 1.1.1.35). Catalysed by 3-hydroxyacyl-CoA dehydrogenase / enoyl-CoA hydratase / 3-hydroxybutyryl-CoA epimerase: S2554; 3-hydroxyacyl-CoA dehydrogenase / enoyl-CoA hydratase / 3-hydroxybutyryl-CoA epimerase / enoyl-CoA isomerase: fadB.
28) Acetoacetyl-CoA <=> Acetyl-CoA. 2 Acetyl-CoA <=> CoA + Acetoacetyl-CoA (R00238, EC 2.3.1.16, 2.3.1.9). Catalysed by acetyl-CoA C-acetyltransferase: yqeF; acetyl-CoA acyltransferase: S2555, fadA.

Further reactions:
* Hexadecanoic acid <=> Palmitoyl-CoA. ATP + Hexadecanoic acid + CoA <=> AMP + Palmitoyl-CoA + Diphosphate (R01280, EC 6.2.1.3). Catalysed by long-chain-fatty-acid---CoA ligase: fadD (S1538).
* (S)-3-Hydroxybutanoyl-CoA <=> (R)-3-Hydroxybutanoyl-CoA (R03276, EC 5.1.2.3). Catalysed by 3-hydroxyacyl-CoA dehydrogenase / enoyl-CoA hydratase / 3-hydroxybutyryl-CoA epimerase: S2554; 3-hydroxyacyl-CoA dehydrogenase / enoyl-CoA hydratase / 3-hydroxybutyryl-CoA epimerase / enoyl-CoA isomerase: fadB.
* Acyl-carrier protein + Long-chain fatty acid <=> Long-chain acyl-[acyl-carrier protein]. ATP + Long-chain fatty acid + Acyl-carrier protein <=> AMP + Diphosphate + Long-chain acyl-[acyl-carrier protein] (R01406, EC 6.2.1.20). Catalysed by acyl-[acyl-carrier-protein]-phospholipid O-acyltransferase / long-chain-fatty-acid--[acyl-carrier-protein] ligase: aas (S3044).
* cis,cis-3,6-Dodecadienoyl-CoA <=> trans,cis-Lauro-2,6-dienoyl-CoA (R04756, EC 5.3.3.8). Catalysed by 3-hydroxyacyl-CoA dehydrogenase / enoyl-CoA hydratase / 3-hydroxybutyryl-CoA epimerase / enoyl-CoA isomerase: fadB.
* Primary alcohol <=> Aldehyde. Primary alcohol + NAD+ <=> Aldehyde + NADH + H+ (R00623, EC 1.1.1.1). Catalysed by acetaldehyde dehydrogenase / alcohol dehydrogenase: adhE (S1326); alcohol dehydrogenase, propanol-preferring: adhP (S1880); alcohol dehydrogenase: yiaY (S4141).

Modules complete in this genome:
* beta-Oxidation, acyl-CoA synthesis (M00086)
* beta-Oxidation (M00087)
